Lactobacillus johnsonii ATCC 33200 (Tjmoutinho/Lactobacillus): Glycolysis / Gluconeogenesis
Organism: Lactobacillus johnsonii ATCC 33200
18 reactions and 23 genes.
The model file names no subsystems; reactions are grouped by the subsystem or pathway that their identifiers have in BiGG, VMH, KEGG or MetaCyc, so a group may be only a fragment of its pathway.

- ATP + Oxaloacetate -> ADP + CO2 + Phosphoenolpyruvate in the cytosol. ATP:oxaloacetate carboxy-lyase (transphosphorylating;phosphoenolpyruvate-forming) (EC 4.1.1.49), encoded by 525330_._3_._peg_._1383.
- Oxaloacetate + ITP <-> CO2 + Phosphoenolpyruvate + IDP in the cytosol. ITP:oxaloacetate carboxy-lyase (adding ITP; phosphoenolpyruvate-forming) (EC 4.1.1.32), encoded by 525330_._3_._peg_._579.
- ATP + Pyruvate <-> ADP + Phosphoenolpyruvate + H+ in the cytosol. ATP:pyruvate 2-O-phosphotransferase (EC 2.7.1.40), encoded by 525330_._3_._peg_._766.
- 2-Phospho-D-glycerate <-> H2O + Phosphoenolpyruvate in the cytosol. 2-phospho-D-glycerate hydro-lyase (phosphoenolpyruvate-forming) (EC 4.2.1.11), encoded by 525330_._3_._peg_._139 or 525330_._3_._peg_._552.
- H2O + Salicin-6P -> beta-D-Glucose 6-phosphate + Saligenin in the cytosol. Salicin 6-phosphate glucohydrolase (EC 3.2.1.86), encoded by (525330_._3_._peg_._1321 or 525330_._3_._peg_._1330 or 525330_._3_._peg_._1335) or (525330_._3_._peg_._1321 or 525330_._3_._peg_._1330 or 525330_._3_._peg_._1335).
- beta-D-Glucose 6-phosphate <-> D-fructose-6-phosphate in the cytosol. beta-D-Glucose 6-phosphate ketol-isomerase (EC 5.3.1.9), encoded by 525330_._3_._peg_._601.
- D-glucose-6-phosphate <-> beta-D-Glucose 6-phosphate in the cytosol. alpha-D-Glucose 6-phosphate ketol-isomerase (EC 5.1.3.15, 5.3.1.9), encoded by 525330_._3_._peg_._601.
- NAD + Phosphate + Glyceraldehyde3-phosphate <-> NADH + H+ + 1,3-Bisphospho-D-glycerate in the cytosol. D-Glyceraldehyde-3-phosphate:NAD+ oxidoreductase(phosphorylating) (EC 1.2.1.12, 1.2.1.59), encoded by 525330_._3_._peg_._549.
- ATP + 3-Phosphoglycerate <-> ADP + 1,3-Bisphospho-D-glycerate in the cytosol. ATP:3-phospho-D-glycerate 1-phosphotransferase (EC 2.7.2.3), encoded by 525330_._3_._peg_._550.
- Oxaloacetate + GTP -> CO2 + GDP + Phosphoenolpyruvate in the cytosol. GTP:oxaloacetate carboxy-lyase (adding GTP;phosphoenolpyruvate-forming) (EC 4.1.1.32), encoded by 525330_._3_._peg_._579.
- NAD + L-Lactate <-> NADH + Pyruvate + H+ in the cytosol. (S)-Lactate:NAD+ oxidoreductase (EC 1.1.1.27), encoded by (525330_._3_._peg_._1039 or 525330_._3_._peg_._1246 or 525330_._3_._peg_._1561 or 525330_._3_._peg_._22) or (525330_._3_._peg_._1039 or 525330_._3_._peg_._1246 or 525330_._3_._peg_._1561 or 525330_._3_._peg_._22).
- Pyruvate + TPP + H+ -> CO2 + 2-Hydroxyethyl-ThPP in the cytosol. pyruvate:thiamin diphosphate acetaldehydetransferase (decarboxylating) (EC 1.2.4.1, 2.2.1.6, 4.1.1.1), encoded by 525330_._3_._peg_._812 or 525330_._3_._peg_._813.
- Glyceraldehyde3-phosphate <-> Glycerone-phosphate in the cytosol. D-glyceraldehyde-3-phosphate aldose-ketose-isomerase (EC 5.3.1.1), encoded by 525330_._3_._peg_._551.
- H2O + Arbutin-6P -> Quinol + beta-D-Glucose 6-phosphate in the cytosol. Arbutin 6-phosphate glucohydrolase (EC 3.2.1.86), encoded by (525330_._3_._peg_._1321 or 525330_._3_._peg_._1330 or 525330_._3_._peg_._1335) or (525330_._3_._peg_._1321 or 525330_._3_._peg_._1330 or 525330_._3_._peg_._1335).
- 2-Phospho-D-glycerate <-> 3-Phosphoglycerate in the cytosol. 2-Phospho-D-glycerate 2,3-phosphomutase (EC 5.4.2.1, 5.4.2.11, 5.4.2.12), encoded by 525330_._3_._peg_._1182 or 525330_._3_._peg_._1367.
- NAD + Ethanol <-> NADH + H+ + Acetaldehyde in the cytosol. Ethanol:NAD+ oxidoreductase (EC 1.1.1.1, 1.1.1.71), encoded by 525330_._3_._peg_._2 or 525330_._3_._peg_._2.
- Glucose-1-phosphate <-> D-glucose-6-phosphate in the cytosol. alpha-D-Glucose 1-phosphate 1,6-phosphomutase (EC 5.4.2.2, 5.4.2.5), encoded by 525330_._3_._peg_._1301.
- D-Glucose <-> beta-D-Glucose in the cytosol. D-glucose 1-epimerase (EC 5.1.3.3), encoded by 525330_._3_._peg_._538.

Genes: 525330_._3_._peg_._1383, 525330_._3_._peg_._579, 525330_._3_._peg_._766, 525330_._3_._peg_._1321, 525330_._3_._peg_._1330, 525330_._3_._peg_._1335, 525330_._3_._peg_._549, 525330_._3_._peg_._601, 525330_._3_._peg_._1039, 525330_._3_._peg_._1246, 525330_._3_._peg_._1561, 525330_._3_._peg_._22, 525330_._3_._peg_._551, 525330_._3_._peg_._550, 525330_._3_._peg_._1182, 525330_._3_._peg_._1367, 525330_._3_._peg_._2, 525330_._3_._peg_._812, 525330_._3_._peg_._813, 525330_._3_._peg_._139, 525330_._3_._peg_._552, 525330_._3_._peg_._1301, 525330_._3_._peg_._538